CA2 (SystemsBioinformatics/pub-data): Threonine and Lysine Metabolism
Organism: an organism or community that the file does not name
13 reactions and 17 genes.
The model file names no subsystems; reactions are grouped by the subsystem or pathway that their identifiers have in BiGG, VMH, KEGG or MetaCyc, so a group may be only a fragment of its pathway.

1. Aspartate-semialdehyde dehydrogenase, EC 1.2.1.11
   Phosphate + Nicotinamide adenine dinucleotide phosphate + L-Aspartate 4-semialdehyde ⇌ H+ + Nicotinamide adenine dinucleotide phosphate - reduced + 4-Phospho-L-aspartate  (cytosol)
   Genes: BP1484
   Note: BioCyc: META:ASPARTATE-SEMIALDEHYDE-DEHYDROGENASE-RXN
MetaNetX (MNX) Equation: MNXR832
KEGG Reaction: R02291
RHEA: 24284;24285;24286;24287
UniPathway Reaction: UCR02291;UER00016;UER00463;UER00464

2. Aspartate kinase, EC 2.7.2.4
   ATP + L-Aspartate ⇌ ADP + 4-Phospho-L-aspartate  (cytosol)
   Genes: BP1913
   Note: BioCyc: META:ASPARTATEKIN-RXN
BioPath Reaction: RXN00382
MetaNetX (MNX) Equation: MNXR861
KEGG Reaction: R00480
RHEA: 23776;23777;23778;23779
UniPathway Reaction: UCR00480;UER00015;UER00461;UER00462

3. L-allo-threonine dehydrogenase, EC 1.1.1.381
   Nicotinamide adenine dinucleotide phosphate + L-Allo-threonine ⇌ H+ + Nicotinamide adenine dinucleotide phosphate - reduced + L-2-Amino-3-oxobutanoate  (cytosol)
   Genes: BP1655
   Note: RHEA: 30055;30056;30057;30058
BioCyc: META:RXN-16000
MetaNetX (MNX) Equation: MNXR68421
KEGG Reaction: R10851

4. Dihydrodipicolinate synthase
   Pyruvate + L-Aspartate 4-semialdehyde → 2 H2O + H+ + 2,3-Dihydrodipicolinate  (cytosol)
   Genes: BP1570 or BP2654 or BP3687
   Note: RHEA: 14845;14846;14847;14848
BioPath Reaction: RXN00081
MetaNetX (MNX) Equation: MNXR1557

5. Dihydrodipicolinate reductase (NADPH), EC 1.3.1.26
   H+ + Nicotinamide adenine dinucleotide phosphate - reduced + 2,3-Dihydrodipicolinate → Nicotinamide adenine dinucleotide phosphate + 2,3,4,5-Tetrahydrodipicolinate  (cytosol)
   Genes: BP2509
   Note: RHEA: 24344;24345;24346;24347
BioPath Reaction: RXN01489
MetaNetX (MNX) Equation: MNXR1556

6. Tetrahydrodipicolinate succinylase, EC 2.3.1.117
   H2O + Succinyl-CoA + 2,3,4,5-Tetrahydrodipicolinate → Coenzyme A + N-Succinyl-2-L-amino-6-oxoheptanedioate  (cytosol)
   Genes: BP1764
   Note: BioCyc: META:TETHYDPICSUCC-RXN
BioPath Reaction: RXN01041
MetaNetX (MNX) Equation: MNXR5036
KEGG Reaction: R04365
RHEA: 17325;17326;17327;17328
UniPathway Reaction: UCR04365;UER00019

7. Succinyldiaminopimelate transaminase, EC 2.6.1.17
   2-Oxoglutarate + N-Succinyl-LL-2,6-diaminoheptanedioate ⇌ L-Glutamate + N-Succinyl-2-L-amino-6-oxoheptanedioate  (cytosol)
   Genes: BP0451 or BP0559
   Note: BioCyc: META:SUCCINYLDIAMINOPIMTRANS-RXN
MetaNetX (MNX) Equation: MNXR32377
KEGG Reaction: R04475
RHEA: 11960;11961;11962;11963
UniPathway Reaction: UCR04475;UER00020

8. Homoserine kinase, EC 2.7.1.39
   ATP + L-Homoserine → ADP + H+ + O-Phospho-L-homoserine  (cytosol)
   Genes: BP1084
   Note: BioCyc: META:HOMOSERKIN-RXN
BioPath Reaction: RXN01457
MetaNetX (MNX) Equation: MNXR3047
KEGG Reaction: R01771
RHEA: 13985;13986;13987;13988
UniPathway Reaction: UCR01771;UER00064

9. Threonine synthase, EC 4.2.3.1
   H2O + O-Phospho-L-homoserine → Phosphate + L-Threonine  (cytosol)
   Genes: BP2783
   Note: BioCyc: META:THRESYN-RXN
BioPath Reaction: RXN01500
MetaNetX (MNX) Equation: MNXR5064
KEGG Reaction: R01466
RHEA: 10840;10841;10842;10843
UniPathway Reaction: UCR01466;UER00065

10. Succinyl-diaminopimelate desuccinylase, EC 3.5.1.18
   H2O + N-Succinyl-LL-2,6-diaminoheptanedioate → Succinate + LL-2,6-Diaminoheptanedioate  (cytosol)
   Genes: BP1763 or BP3295
   Note: BioCyc: META:SUCCDIAMINOPIMDESUCC-RXN
BioPath Reaction: RXN00201
MetaNetX (MNX) Equation: MNXR4792
KEGG Reaction: R02734
RHEA: 22608;22609;22610;22611
UniPathway Reaction: UCR02734;UER00021

11. Diaminopimelate epimerase, EC 5.1.1.7
   LL-2,6-Diaminoheptanedioate ⇌ Meso-2,6-Diaminoheptanedioate  (cytosol)
   Genes: BP3074
   Note: BioCyc: META:DIAMINOPIMEPIM-RXN
BioPath Reaction: RXN00670
MetaNetX (MNX) Equation: MNXR1432
KEGG Reaction: R02735
RHEA: 15393;15394;15395;15396
UniPathway Reaction: UCR02735;UER00025

12. Diaminopimelate decarboxylase, EC 4.1.1.20
   H+ + Meso-2,6-Diaminoheptanedioate → CO2 + L-Lysine  (cytosol)
   Genes: BP3653
   Note: BioCyc: META:DIAMINOPIMDECARB-RXN
BioPath Reaction: RXN01425
MetaNetX (MNX) Equation: MNXR1430
KEGG Reaction: R00451
RHEA: 15101;15102;15103;15104
UniPathway Reaction: UCR00451;UER00027

13. Lysine decarboxylase, EC 4.1.1.18
   H+ + L-Lysine → CO2 + 1,5-Diaminopentane  (cytosol)
   Genes: BP0190
   Note: BioCyc: META:LYSDECARBOX-RXN
BioPath Reaction: RXN00827
MetaNetX (MNX) Equation: MNXR3346
RHEA: 22352;22353;22354;22355
KEGG Reaction: R00462

Genes: BP1484, BP1913, BP1655, BP3653, BP3074, BP2509, BP1570, BP2654, BP3687, BP1084, BP0190, BP1763, BP3295, BP0451, BP0559, BP1764, BP2783